Phaseolus_vulgaris_SEED_model (dengxiao01/model_contorl): heterolactic fermentation
Organism: Phaseolus vulgaris
3 reactions and 2 genes.
The model file names no subsystems; reactions are grouped by the subsystem or pathway that their identifiers have in BiGG, VMH, KEGG or MetaCyc, so a group may be only a fragment of its pathway.

reaction | equation | compartment | EC | gene rule | PMID
rxn11040 | NAD + 6-Phospho-D-gluconate => NADH + CO2 + D-Ribulose5-phosphate | cytosol_0 | 1.1.1.343, 1.1.1.44 | Phvul.002G295300.1 or Phvul.004G046100.1 | -
rxn11040 | NAD + 6-Phospho-D-gluconate => NADH + CO2 + D-Ribulose5-phosphate | stroma_0 | 1.1.1.343, 1.1.1.44 | Phvul.002G295300.1 or Phvul.004G046100.1 | -
rxn11040 | NAD + 6-Phospho-D-gluconate => NADH + CO2 + D-Ribulose5-phosphate | mitochondria_0 | 1.1.1.343, 1.1.1.44 | Phvul.002G295300.1 or Phvul.004G046100.1 | -